Lactobacillus fermentum strain HFB3 (Tjmoutinho/Lactobacillus): Alanine, aspartate and glutamate metabolism
Organism: Limosilactobacillus fermentum
11 reactions and 15 genes.
The model file names no subsystems; reactions are grouped by the subsystem or pathway that their identifiers have in BiGG, VMH, KEGG or MetaCyc, so a group may be only a fragment of its pathway.

1. Succinate-semialdehyde:NADP+ oxidoreductase, EC 1.2.1.16, 1.2.1.79
   H2O + NADP + 4-Oxobutanoate => NADPH + Succinate + 2 H+  (cytosol)
   Genes: 1613__SBML_DOTSBML_DOT__peg.1367

2. N-Acetyl-L-aspartate amidohydrolase, EC 3.5.1.15
   H2O + N-Acetyl-L-aspartate <=> Acetate + L-Aspartate  (cytosol)
   Genes: 1613__SBML_DOTSBML_DOT__peg.1993

3. L-aspartate:L-glutamine amido-ligase (AMP-forming), EC 6.3.5.4
   H2O + ATP + L-Aspartate + L-Glutamine => PPi + AMP + L-Glutamate + 2 H+ + L-Asparagine  (cytosol)
   Genes: 1613__SBML_DOTSBML_DOT__peg.1003

4. L-Glutamate:ammonia ligase (ADP-forming), EC 6.3.1.2
   ATP + NH3 + L-Glutamate => ADP + Phosphate + L-Glutamine + H+  (cytosol)
   Genes: 1613__SBML_DOTSBML_DOT__peg.170 or 1613__SBML_DOTSBML_DOT__peg.171

5. L-Aspartate:2-oxoglutarate aminotransferase, EC 2.6.1.1
   2-Oxoglutarate + L-Aspartate <=> L-Glutamate + Oxaloacetate  (cytosol)
   Genes: 1613__SBML_DOTSBML_DOT__peg.2188 or 1613__SBML_DOTSBML_DOT__peg.398 or 1613__SBML_DOTSBML_DOT__peg.465 or 1613__SBML_DOTSBML_DOT__peg.655 or 1613__SBML_DOTSBML_DOT__peg.656

6. L-Aspartate:ammonia ligase (AMP-forming), EC 6.3.1.1, 6.3.5.4
   ATP + NH3 + L-Aspartate => PPi + AMP + 2 H+ + L-Asparagine  (cytosol)
   Genes: 1613__SBML_DOTSBML_DOT__peg.1672

7. L-Citrulline:L-aspartate ligase (AMP-forming), EC 6.3.4.5
   ATP + L-Aspartate + Citrulline <=> PPi + AMP + 2 H+ + L-Argininosuccinate  (cytosol)
   Genes: 1613__SBML_DOTSBML_DOT__peg.1640

8. 2-(Nomega-L-arginino)succinate arginine-lyase (fumarate-forming), EC 4.3.2.1
   L-Argininosuccinate <=> L-Arginine + Fumarate  (cytosol)
   Genes: 1613__SBML_DOTSBML_DOT__peg.1641

9. L-Alanine:glyoxylate aminotransferase, EC 2.6.1.44
   L-Alanine + Glyoxalate <=> Pyruvate + Glycine  (cytosol)
   Genes: 1613__SBML_DOTSBML_DOT__peg.2007 and 1613__SBML_DOTSBML_DOT__peg.2007

10. Succinate-semialdehyde:NAD+ oxidoreductase, EC 1.2.1.16, 1.2.1.24
   H2O + NAD + 4-Oxobutanoate => NADH + Succinate + 2 H+  (cytosol)
   Genes: 1613__SBML_DOTSBML_DOT__peg.1367

11. Carbon-dioxide:ammonia ligase (ADP-forming,carbamate-phosphorylating), EC 6.3.4.16, 6.3.4.16-
   H2O + 2 ATP + CO2 + NH3 <=> 2 ADP + Phosphate + 3 H+ + Carbamoylphosphate  (cytosol)
   Genes: 1613__SBML_DOTSBML_DOT__peg.2054

Genes: 1613__SBML_DOTSBML_DOT__peg.1367, 1613__SBML_DOTSBML_DOT__peg.1003, 1613__SBML_DOTSBML_DOT__peg.1641, 1613__SBML_DOTSBML_DOT__peg.1993, 1613__SBML_DOTSBML_DOT__peg.1672, 1613__SBML_DOTSBML_DOT__peg.2007, 1613__SBML_DOTSBML_DOT__peg.170, 1613__SBML_DOTSBML_DOT__peg.171, 1613__SBML_DOTSBML_DOT__peg.2054, 1613__SBML_DOTSBML_DOT__peg.2188, 1613__SBML_DOTSBML_DOT__peg.398, 1613__SBML_DOTSBML_DOT__peg.465, 1613__SBML_DOTSBML_DOT__peg.655, 1613__SBML_DOTSBML_DOT__peg.656, 1613__SBML_DOTSBML_DOT__peg.1640